AGORA 1.03 Pseudomonas monteilii NBRC 103158 = DSM 14164: CoA synthesis
Organism: Pseudomonas monteilii NBRC 103158 = DSM 14164
12 reactions and 14 genes.

1. 2 dehydropantoate formaldehyde lyase 3 methyl 2 oxobutanoate forming
   2-Dehydropantoate <-> 3-methyl-2-oxobutanoate + formaldehyde  (cytosol)
   Genes: g.242449.CDS.65

2. 3-methyl-2-oxobutanoate hydroxymethyltransferase, EC 2.1.2.11
   3-methyl-2-oxobutanoate + H2O + 5,10-Methylenetetrahydrofolate -> 2-Dehydropantoate + 5,6,7,8-Tetrahydrofolate  (cytosol)
   Genes: g.242449.CDS.4763 or g.242449.CDS.65

3. 2 dehydropantoate 2 reductase
   2-Dehydropantoate + H+ + NADPH <-> NADP+ + (R)-Pantoate  (cytosol)
   Genes: g.242449.CDS.4320 or (g.242449.CDS.225 or g.242449.CDS.4191 or g.242449.CDS.3557) or (g.242449.CDS.225 or g.242449.CDS.3557 or g.242449.CDS.4191)

4. pantothenate synthase, EC 6.3.2.1
   beta-alanine + ATP + (R)-Pantoate -> AMP + H+ + (R)-Pantothenate + Diphosphate  (cytosol)
   Genes: g.242449.CDS.4368

5. Pantothenate Kinase, EC 2.7.1.33
   ATP + (R)-Pantothenate -> D-4-Phosphopantothenate + ADP + H+  (cytosol)
   Genes: g.242449.CDS.5317

6. Phosphopantothenate-Cysteine Ligase, EC 6.3.2, 6.3.2.5
   D-4-Phosphopantothenate + ATP + L-cysteine -> N-((R)-4-Phosphopantothenoyl)-L-cysteine + AMP + H+ + Diphosphate  (cytosol)
   Genes: g.242449.CDS.3761

7. Phosphopantothenoylcysteine Decarboxylase, EC 4.1.1.36
   N-((R)-4-Phosphopantothenoyl)-L-cysteine + H+ -> CO2 + Pantetheine 4-phosphate  (cytosol)
   Genes: g.242449.CDS.3761 and g.242449.CDS.3761

8. Phosphopantetheine Adenylyltransferase (Ec 2.7.7.3)
   ATP + H+ + Pantetheine 4-phosphate -> Dephospho-CoA + Diphosphate  (cytosol)
   Genes: g.242449.CDS.398 or g.242449.CDS.4249

9. Dephospho Coenzyme A Kinase, EC 2.7.1.24
   ATP + Dephospho-CoA -> ADP + CoA + H+  (cytosol)
   Genes: g.242449.CDS.5144

10. (R)-4-Phosphopantothenate:L-Cysteine Ligase Ec:6.3.2.5
   D-4-Phosphopantothenate + CTP + L-cysteine -> N-((R)-4-Phosphopantothenoyl)-L-cysteine + CMP + H+ + Diphosphate  (cytosol)
   Genes: g.242449.CDS.3761

11. acyl-carrier protein synthase, EC 2.7.8.7
   apoprotein + CoA -> acyl carrier protein + H+ + adenosine 3,5-bismonophosphate(4-)  (cytosol)
   Genes: g.242449.CDS.1350

12. [acyl-carrier-protein] phosphodiesterase, EC 3.1.4.14
   acyl carrier protein + H2O -> apoprotein + H+ + Pantetheine 4-phosphate  (cytosol)
   Genes: g.242449.CDS.208